AGORA 1.03 Yersinia rohdei ATCC 43380: Starch and sucrose metabolism
Organism: Yersinia rohdei ATCC 43380
21 reactions and 16 genes.

1. 1,4-beta-D-Glucan glucohydrolase (BGLA), EC 3.2.1.21, 3.2.1.74
   cellobiose + Water => 2 D-glucose  (cytosol)
   Genes: g.2092.peg.1686 or g.2092.peg.48

2. beta-glucosidase (methyl-alpha-D-glucoside) (MADGBG)
   Water + alpha-Methyl-D-glucoside <=> D-glucose + methanol  (cytosol)
   Genes: g.2092.peg.1686 or g.2092.peg.48

3. beta-glucosidase (MBDGBG)
   Water + beta-Methylglucoside <=> D-glucose + methanol  (cytosol)
   Genes: g.2092.peg.1686 or g.2092.peg.48

4. 1,4-beta-D-Glucan glucohydrolase, reversible (BGLAr)
   cellobiose + Water <=> 2 beta D-glucose  (cytosol)
   Genes: g.2092.peg.48 or g.2092.peg.1686

5. beta-glucoside kinase, cellobiose kinase (CELLBK)
   ATP + cellobiose => 6-Phospho-beta-D-glucosyl-(1,4)-D-glucose + ADP + proton  (cytosol)
   Genes: g.2092.peg.2259

6. beta-fructofuranosidase (FFSD), EC 3.2.1.26
   Water + Sucrose 6-phosphate => D-Fructose + D-Glucose 6-phosphate  (cytosol)
   Genes: g.2092.peg.2832 or g.2092.peg.2050

7. glycogen synthase (ADPGlc) (GLCS1), EC 2.4.1.21
   ADP alpha-D-glucoside(2-) => ADP + Glycogen + proton  (cytosol)
   Genes: g.2092.peg.1315

8. glycogen phosphorylase (GLCP)
   Glycogen + hydrogenphosphate => D-Glucose 1-phosphate  (cytosol)
   Genes: g.2092.peg.1301 or g.2092.peg.1209

9. 3 phospho D glyceroyl phosphate alpha D glucose 1 phosphate 6 phosphotransferase (G16BPS)
   3-Phospho-D-glyceroyl phosphate + D-Glucose 1-phosphate <=> 3-Phospho-D-glycerate + Alpha-D-Glucose 1,6-bisphosphate  (cytosol)
   Genes: g.2092.peg.506

10. Glucose-1-phosphate cytidylyltransferase (EC 2.7.7.33) (G1PCT)
   CTP + D-Glucose 1-phosphate + proton <=> CDPglucose + Diphosphate  (cytosol)
   Genes: g.2092.peg.3151

11. Maltodextrin phosphorylase (maltopentaose) (MLTP1), EC 2.4.1.1
   maltopentaose + hydrogenphosphate <=> D-Glucose 1-phosphate + Maltotetraose  (cytosol)
   Genes: g.2092.peg.1301

12. Maltodextrin phosphorylase (maltohexaose) (MLTP2), EC 2.4.1.1
   Maltohexaose + hydrogenphosphate <=> D-Glucose 1-phosphate + maltopentaose  (cytosol)
   Genes: g.2092.peg.1301

13. Maltodextrin phosphorylase (maltoheptaose) (MLTP3), EC 2.4.1.1
   maltoheptaose + hydrogenphosphate <=> D-Glucose 1-phosphate + Maltohexaose  (cytosol)
   Genes: g.2092.peg.1301

14. Amylomaltase (maltohexaose) (AMALT4), EC 2.4.1.25
   Maltose + Maltohexaose => D-glucose + maltoheptaose  (cytosol)
   Genes: g.2092.peg.1412

15. Amylomaltase (maltopentaose) (AMALT3), EC 2.4.1.25
   Maltose + maltopentaose => D-glucose + Maltohexaose  (cytosol)
   Genes: g.2092.peg.1412

16. Amylomaltase (maltotetraose) (AMALT2), EC 2.4.1.25
   Maltose + Maltotetraose => D-glucose + maltopentaose  (cytosol)
   Genes: g.2092.peg.1412

17. maltose trehalose isomerase (MTI), EC 5.4.99.16
   Trehalose <=> Maltose  (cytosol)
   Genes: g.2092.peg.1917

18. Amylomaltase (maltotriose) (AMALT1), EC 2.4.1.25
   Maltose + maltotriose => D-glucose + Maltotetraose  (cytosol)
   Genes: g.2092.peg.1412

19. Alpha-Glucosidase (MALT), EC 3.2.1.20
   Water + Maltose => 2 D-glucose  (cytosol)
   Genes: g.2092.peg.2989 or g.2092.peg.2033

20. trehalose-6-phosphate hydrolase (TRE6PH), EC 3.2.1.122, 3.2.1.93
   Water + alpha,alpha-Trehalose 6-phosphate => D-Glucose 6-phosphate + D-glucose  (cytosol)
   Genes: g.2092.peg.1033

21. UDPglucose Pyrophosphohydrolase (UDPGP), EC 3.6.1.45, 3.6.1.8, 3.6.1.9
   Water + UDPglucose => D-Glucose 1-phosphate + 2 proton + UMP  (cytosol)
   Genes: g.2092.peg.36

Genes: g.2092.peg.1412, g.2092.peg.1686, g.2092.peg.48, g.2092.peg.2259, g.2092.peg.2832, g.2092.peg.2050, g.2092.peg.506, g.2092.peg.3151, g.2092.peg.1301, g.2092.peg.1209, g.2092.peg.1315, g.2092.peg.2989, g.2092.peg.2033, g.2092.peg.1917, g.2092.peg.1033, g.2092.peg.36